A KEGG organism pathway
Organism: Borrelia sp. HM (Prokaryotes > Bacteria > Spirochaetota > Borrelia)
Derived from the reference map by orthology, which does not show that the pathway is active here.

## Reactions
Links Hydrogen sulfide and Sulfur. Hydrogen sulfide + NAD+ <=> Sulfur + NADH + H+ (R10419, EC 1.8.1.18). Catalysed by CoA-dependent NAD(P)H sulfur oxidoreductase: cdr (BKFM_00729).
Links Hydrogen sulfide and Sulfur. Hydrogen sulfide + NADP+ <=> Sulfur + NADPH + H+ (R10438, EC 1.8.1.18). Catalysed by CoA-dependent NAD(P)H sulfur oxidoreductase: cdr.

This pathway is Sulfur cycle - Borrelia sp. HM.
KEGG pathway boq01320
Class: Pathway map

Sulfur is one of the six most common chemical elements CHNOPS that constitute living organisms. This map shows a biogeochemical cycle of sulfur compounds and how different microorganisms are responsible for chemical transformations under different environments including atmospheric, hydrospheric and lithospheric environments. Details of chemical reactions and responsible enzymes are shown in map00920 for Sulfur metabolism. Here chemical transformations are represented by KEGG modules, including sulfur reduction from elemental sulfur to hydrogen sulfide by sulfur-reducing bacteria and archaea, sulfide oxidation from hydrogen sulfide to elemental sulfur by sulfur-oxidizing phototrophs, sulfur oxidataion from thiosulfate to sulfate by sulfur-oxidizing chemotrophs, dissimilatory sulfate reduction by sulfate-reducing bacteria and archaea, and assimilatory sulfate reduction by both prokaryotes and eukaryotes excluding animals.

## Modules complete in this genome
Sulfur reduction, sulfur => sulfide (M00986)
